Biosynthesis of nucleotide sugars - Sulfolobus acidocaldarius N8
KEGG pathway sacn01250
Organism: Sulfolobus acidocaldarius N8 (Prokaryotes > Archaea > Thermoproteota > Sulfolobus)
The steps and any description are KEGG's general ones. This genome's genes are matched to them by orthology.
Only part of this genome's gene assignments is listed here.
Class: Pathway map

UDP-GalNAc biosynthesis, Fru-6P => UDP-GalNAc (module M01002, complete in this genome)
1) D-Fructose 6-phosphate => D-Glucosamine 6-phosphate. L-Glutamine + D-Fructose 6-phosphate <=> L-Glutamate + D-Glucosamine 6-phosphate (R00768, EC 2.6.1.16). Catalysed by glutamine---fructose-6-phosphate transaminase (isomerizing): SacN8_11510.
2) D-Glucosamine 6-phosphate <=> D-Galactosamine 6-phosphate (R12220, EC 5.1.3.42). Catalysed by D-glucosamine-6-phosphate 4-epimerase: SacN8_00720.
3) D-Galactosamine 6-phosphate <=> alpha-D-Galactosamine 1-phosphate (R12221, EC 5.4.2.13). Catalysed by phosphogalactosamine/phosphoglucosamine mutase: SacN8_03910.
4) alpha-D-Galactosamine 1-phosphate => N-Acetyl-alpha-D-galactosamine 1-phosphate. Acetyl-CoA + alpha-D-Galactosamine 1-phosphate <=> CoA + N-Acetyl-alpha-D-galactosamine 1-phosphate (R12242, EC 2.3.1.276). Catalysed by UDP-N-acetylglucosamine diphosphorylase / glucose-1-phosphate thymidylyltransferase / UDP-N-acetylgalactosamine diphosphorylase / glucosamine-1-phosphate N-acetyltransferase / galactosamine-1-phosphate N-acetyltransferase: SacN8_03010.
5) N-Acetyl-alpha-D-galactosamine 1-phosphate => UDP-N-acetyl-D-galactosamine. UTP + N-Acetyl-alpha-D-galactosamine 1-phosphate <=> Diphosphate + UDP-N-acetyl-D-galactosamine (R10183, EC 2.7.7.83). Catalysed by UDP-N-acetylglucosamine diphosphorylase / glucose-1-phosphate thymidylyltransferase / UDP-N-acetylgalactosamine diphosphorylase / glucosamine-1-phosphate N-acetyltransferase / galactosamine-1-phosphate N-acetyltransferase: SacN8_03010.

dTDP-L-Rha biosynthesis, Glc-1P => dTDP-L-Rha (module M00793, complete in this genome)
1) D-Glucose 1-phosphate => dTDP-glucose. dTTP + D-Glucose 1-phosphate <=> Diphosphate + dTDP-glucose (R02328, EC 2.7.7.24). Catalysed by glucose-1-phosphate thymidylyltransferase: SacN8_08270, SacN8_11520; UDP-N-acetylglucosamine diphosphorylase / glucose-1-phosphate thymidylyltransferase / UDP-N-acetylgalactosamine diphosphorylase / glucosamine-1-phosphate N-acetyltransferase / galactosamine-1-phosphate N-acetyltransferase: SacN8_03010.
2) dTDP-glucose => dTDP-4-oxo-6-deoxy-D-glucose. dTDP-glucose <=> dTDP-4-oxo-6-deoxy-D-glucose + H2O (R06513, EC 4.2.1.46). Catalysed by dTDP-glucose 4,6-dehydratase: SacN8_08275.
3) dTDP-4-oxo-6-deoxy-D-glucose <=> dTDP-4-dehydro-beta-L-rhamnose (R06514, EC 5.1.3.13). Catalysed by dTDP-4-dehydrorhamnose 3,5-epimerase: SacN8_08285.
4) dTDP-4-dehydro-beta-L-rhamnose => dTDP-L-rhamnose. dTDP-L-rhamnose + NADP+ <=> dTDP-4-dehydro-beta-L-rhamnose + NADPH + H+ (R02777, EC 1.1.1.133). Catalysed by dTDP-4-dehydrorhamnose reductase: SacN8_08280, SacN8_11275.

UDP-GlcNAc biosynthesis, prokaryotes, Fru-6P => UDP-GlcNAc (module M00909, complete in this genome)
1) D-Fructose 6-phosphate => D-Glucosamine 6-phosphate. Reaction R00768 (SacN8_11510), as in step 1 of module M01002.
2) D-Glucosamine 6-phosphate => alpha-D-Glucosamine 1-phosphate. alpha-D-Glucosamine 1-phosphate <=> D-Glucosamine 6-phosphate (R02060, EC 5.4.2.10). Catalysed by phosphogalactosamine/phosphoglucosamine mutase: SacN8_03910.
3) alpha-D-Glucosamine 1-phosphate => N-Acetyl-alpha-D-glucosamine 1-phosphate. Acetyl-CoA + alpha-D-Glucosamine 1-phosphate <=> CoA + N-Acetyl-alpha-D-glucosamine 1-phosphate (R05332, EC 2.3.1.157). Catalysed by UDP-N-acetylglucosamine diphosphorylase / glucose-1-phosphate thymidylyltransferase / UDP-N-acetylgalactosamine diphosphorylase / glucosamine-1-phosphate N-acetyltransferase / galactosamine-1-phosphate N-acetyltransferase: SacN8_03010.
4) N-Acetyl-alpha-D-glucosamine 1-phosphate => UDP-N-acetyl-alpha-D-glucosamine. UTP + N-Acetyl-alpha-D-glucosamine 1-phosphate <=> Diphosphate + UDP-N-acetyl-alpha-D-glucosamine (R00416, EC 2.7.7.23). Catalysed by UDP-N-acetylglucosamine diphosphorylase / glucose-1-phosphate thymidylyltransferase / UDP-N-acetylgalactosamine diphosphorylase / glucosamine-1-phosphate N-acetyltransferase / galactosamine-1-phosphate N-acetyltransferase: SacN8_03010.

GDP-Man biosynthesis, Fru-6P => GDP-Man (module M01000, complete in this genome)
1) D-Fructose 6-phosphate <=> D-Mannose 6-phosphate. D-Mannose 6-phosphate <=> D-Fructose 6-phosphate (R00772, EC 5.3.1.8). Catalysed by glucose/mannose-6-phosphate isomerase: SacN8_00720.
2) D-Mannose 6-phosphate <=> D-Mannose 1-phosphate (R01818, EC 5.4.2.8). Catalysed by phosphomannomutase / phosphoglucomutase: SacN8_03910.
3) D-Mannose 1-phosphate => GDP-mannose. GTP + D-Mannose 1-phosphate <=> Diphosphate + GDP-mannose (R00885, EC 2.7.7.13). Catalysed by mannose-1-phosphate guanylyltransferase: SacN8_00940.

Further reactions
  alpha-D-Glucose 6-phosphate => D-Glucose 1-phosphate. D-Glucose 1-phosphate <=> alpha-D-Glucose 6-phosphate (R00959, EC 5.4.2.2). Catalysed by phosphomannomutase / phosphoglucomutase: SacN8_03910.
  UDP-glucose <=> UDP-alpha-D-galactose (R00291, EC 5.1.3.2). Catalysed by UDP-glucose 4-epimerase: SacN8_03700.
  alpha-D-Glucose 6-phosphate <=> D-Fructose 6-phosphate (R13199, EC 5.3.1.9). Catalysed by glucose/mannose-6-phosphate isomerase: SacN8_00720.
  UDP-glucose => UDP-6-sulfoquinovose. UDP-glucose + Sulfite <=> UDP-6-sulfoquinovose + H2O (R05775, EC 3.13.1.1). Catalysed by UDP-sulfoquinovose synthase: SacN8_02080.

Modules complete in this genome
  dTDP-L-Rha biosynthesis, Glc-1P => dTDP-L-Rha (M00793)
  UDP-GlcNAc biosynthesis, prokaryotes, Fru-6P => UDP-GlcNAc (M00909)
  UDP-GalNAc biosynthesis, Fru-6P => UDP-GalNAc (M01002)
  GDP-Man biosynthesis, Fru-6P => GDP-Man (M01000)
